AGORA2 Streptococcus mutans 11A1: Starch and sucrose metabolism
Organism: Streptococcus mutans 11A1
20 reactions and 15 genes.

- Maltose + maltotriose => D-glucose + Maltotetraose in the cytosol. Amylomaltase (maltotriose) (EC 2.4.1.25), encoded by SMU3_RS04080.
- H2O + alpha-Methyl-D-glucoside <=> D-glucose + methanol in the cytosol. beta-glucosidase (methyl-alpha-D-glucoside) (EC 3.2.1.21), encoded by SMU3_RS07735.
- H2O + beta-Methylglucoside <=> D-glucose + methanol in the cytosol. beta-glucosidase (EC 3.2.1.21), encoded by SMU3_RS07735.
- 2 Sucrose <=> 1F-beta-D-Fructosylsucrose + D-glucose in the cytosol. Sucrose:sucrose 1F-beta-D-fructosyltransferase, encoded by WP_002271803.1 or SMU3_RS05230.
- Maltose + Maltotetraose => D-glucose + maltopentaose in the cytosol. Amylomaltase (maltotetraose) (EC 2.4.1.25), encoded by SMU3_RS04080.
- Maltose + maltopentaose => D-glucose + Maltohexaose in the cytosol. Amylomaltase (maltopentaose) (EC 2.4.1.25), encoded by SMU3_RS04080.
- Maltose + Maltohexaose => D-glucose + maltoheptaose in the cytosol. Amylomaltase (maltohexaose) (EC 2.4.1.25), encoded by SMU3_RS04080.
- maltoheptaose + phosphate <=> D-Glucose 1-phosphate + Maltohexaose in the cytosol. Maltodextrin phosphorylase (maltoheptaose) (EC 2.4.1.1), encoded by SMU3_RS04085.
- 3-Phospho-D-glyceroyl phosphate + D-Glucose 1-phosphate <=> 3-Phospho-D-glycerate + Alpha-D-Glucose 1,6-bisphosphate in the cytosol. 3 phospho D glyceroyl phosphate alpha D glucose 1 phosphate 6 phosphotransferase, encoded by SMU3_RS07490 or WP_002274193.1.
- maltopentaose + phosphate <=> D-Glucose 1-phosphate + Maltotetraose in the cytosol. Maltodextrin phosphorylase (maltopentaose) (EC 2.4.1.1), encoded by SMU3_RS04085.
- Maltohexaose + phosphate <=> D-Glucose 1-phosphate + maltopentaose in the cytosol. Maltodextrin phosphorylase (maltohexaose) (EC 2.4.1.1), encoded by SMU3_RS04085.
- 8 H2O + starch, structure 1 (1,6-{7[1,4-Glc], 4[1,4-Glc]}) => 8 D-glucose + starch, structure 2 (1,6-{2[1,4-Glc], [1,4-Glc]}) in the extracellular space. Alpha-Amylase, Extracellular (Strch1 -> Strch2), no gene assigned.
- H2O + starch, structure 2 (1,6-{2[1,4-Glc], [1,4-Glc]}) => D-glucose + Maltose in the extracellular space. Oligo-1, 6-Glucosidase (Strch2 ->Strch3), Extracellular, no gene assigned.
- cellobiose + H2O => 2 D-glucose in the cytosol. 1,4-beta-D-Glucan glucohydrolase (EC 3.2.1.21), encoded by SMU3_RS07735.
- H2O + Sucrose 6-phosphate => D-Fructose + D-Glucose 6-phosphate in the cytosol. beta-fructofuranosidase (EC 3.2.1.26), encoded by SMU3_RS03670.
- ADP alpha-D-glucoside(2-) => ADP + Glycogen + H+ in the cytosol. glycogen synthase (ADPGlc) (EC 2.4.1.21), encoded by SMU3_RS04210.
- Glycogen + phosphate => D-Glucose 1-phosphate in the cytosol. glycogen phosphorylase, encoded by SMU3_RS04085 or (SMU3_RS04215 or WP_002268558.1 or WP_002274373.1).
- H2O + Maltose => 2 D-glucose in the cytosol. Alpha-Glucosidase (EC 3.2.1.20), encoded by WP_002274402.1 or SMU3_RS03770.
- H2O + Maltose 6-phosphate => D-Glucose 6-phosphate + D-glucose in the cytosol. maltose-6-phosphate hydrolase (EC 3.2.1.122), no gene assigned.
- H2O + alpha,alpha-Trehalose 6-phosphate => D-Glucose 6-phosphate + D-glucose in the cytosol. trehalose-6-phosphate hydrolase (EC 3.2.1.93), encoded by SMU3_RS03990.

Genes: SMU3_RS04080, SMU3_RS07735, SMU3_RS03670, SMU3_RS07490, WP_002274193.1, SMU3_RS04085, SMU3_RS04215, WP_002268558.1, WP_002274373.1, SMU3_RS04210, WP_002274402.1, SMU3_RS03770, WP_002271803.1, SMU3_RS05230, SMU3_RS03990